Genome-scale model of Yarrowia lipolytica W29 (yhong075-sketch/iyali26_gem): Amino sugar and nucleotide sugar metabolism
Organism: Yarrowia lipolytica
14 reactions and 20 genes.

reaction | equation | compartment | EC | gene rule | PMID
ATP:D-glucosamine 6-phosphotransferase | ATP + D-glucosamine → H+_p+1 + ADP + alpha-D-glucosamine 6-phosphate | cytoplasm | 2.7.1.1, 2.7.1.- | COBRAProtein414 [YALI1B29133g] or YALI1_E18539g [YALI1E18539g] or COBRAProtein971 [YALI1E24028g] | -
glutamine-fructose-6-phosphate transaminase | L-glutamine + D-fructose 6-phosphate + 2 H+_p+1 → L-glutamate + alpha-D-glucosamine 6-phosphate | cytoplasm | 2.6.1.16 | YALI1_B27874g [YALI1B27874g] | -
glucosamine-6-phosphate deaminase | H2O + alpha-D-glucosamine 6-phosphate → ammonium + D-fructose 6-phosphate + 2 H+_p+1 | cytoplasm | 3.5.99.6 | YALI1_C01965g [YALI1C01965g] | -
phosphoglucosamine mutase | alpha-D-glucosamine 1-phosphate + H+_p+1 ⇌ alpha-D-glucosamine 6-phosphate | cytoplasm | 5.4.2.10, 5.4.2.3 | YALI1_E35005g [YALI1E35005g] | -
N-acetylglucosamine-6-phosphate synthase | acetyl-CoA + alpha-D-glucosamine 6-phosphate ⇌ CoA + N-acetyl-D-glucosamine 6-phosphate | cytoplasm | 2.3.1.4 | YALI1_D25450g [YALI1D25450g] | -
phosphoacetylglucosamine mutase | N-acetyl-D-glucosamine 6-phosphate ⇌ N-acetyl-alpha-D-glucosamine 1-phosphate | cytoplasm | 5.4.2.3 | YALI1_E35005g [YALI1E35005g] | -
UDP-N-acetylglucosamine diphosphorylase | UTP + N-acetyl-alpha-D-glucosamine 1-phosphate ⇌ 2 H+_p+1 + diphosphate + UDP-N-acetyl-alpha-D-glucosamine | cytoplasm | 2.7.7.23 | YALI1_E03762g [YALI1E03762g] | -
UTP:N-acetyl-alpha-D-glucosamine-1-phosphate uridylyltransferase | H+_p+1 + UTP + N-acetyl-alpha-D-glucosamine 1-phosphate → diphosphate + UDP-N-acetyl-D-glucosamine | cytoplasm | 2.7.7.23 | YALI1_E03762g [YALI1E03762g] | -
chitin synthase | UDP-N-acetyl-alpha-D-glucosamine → H+_p+1 + UDP + chitin | cytoplasm | 2.4.1.16 | YALI1_B21313g [YALI1B21313g] or YALI1_D34288g [YALI1D34288g] or YALI1_D04055g [YALI1D04055g] or YALI1_C33406g [YALI1C33406g] or COBRAProtein239 [YALI1E13223g] or COBRAProtein240 [YALI1E26181g] or YALI1_F36415g [YALI1F36415g] | -
chitin deacetylase | H2O [cytoplasm] + chitin [cytoplasm] → H+_p+1 [cytoplasm] + acetate [cytoplasm] + chitosan [endosome] | several | 3.5.1.41 | YALI1_F38476g [YALI1F38476g] | -
[1,4-(N-Acetyl-beta-D-glucosaminyl)]n glycanohydrolase | H2O + chitin → N-Acetyl-D-Glucosamine | cytoplasm | 3.2.1.14 | YALI1_A02198g [YALI1A02198g] or YALI1_D28351g [YALI1D28351g] or YALI1_F06904g [YALI1F06904g] | -
N-Acetyl-D-Glucosamine kinase | ATP + N-Acetyl-D-Glucosamine → ADP + N-acetyl-D-glucosamine 6-phosphate | cytoplasm | 2.7.1.162 | - | -
N-Acetyl-D-glucosamine-6-phosphate amidohydrolase | H2O + N-acetyl-D-glucosamine 6-phosphate → acetate + alpha-D-glucosamine 6-phosphate | cytoplasm | 3.5.1.25 | YALI1_E23988g [YALI1E23988g] | -
N-Acetyl-D-glucosamine 1-phosphate 1,6-phosphomutase | N-acetyl-D-glucosamine 6-phosphate ⇌ N-acetyl-alpha-D-glucosamine 1-phosphate | cytoplasm | 5.4.2.3 | YALI1_E35005g [YALI1E35005g] | -